glyoxylate cycle in an organism or community that the file does not name
Subsystem of SGB_006 (petemeng/metagenomics-best-practices), a genome-scale metabolic model of an organism or community that the file does not name. It holds 14 reactions and 6 genes.

1. 3-(3,5-Diiodo-4-hydroxyphenyl)lactate:NAD+ oxidoreductase, EC 1.1.1.37
   NAD + 3-(3,5-Diiodo-4-hydroxyphenyl)lactate <-> H+ + NADH + 3,5-Diiodo-4-hydroxyphenylpyruvate  (cytosol)
   Genes: SGB_006__k141_56381_1

2. (S)-malate:NAD+ oxidoreductase, EC 1.1.1.37
   NAD + L-Malate <-> H+ + NADH + Oxaloacetate  (cytosol)
   Genes: SGB_006__k141_56381_1

3. acetyl-CoA:oxaloacetate C-acetyltransferase (thioester-hydrolysing), EC 2.3.3.3, 2.3.3.16, 2.3.3.1
   H2O + Acetyl-CoA + Oxaloacetate -> H+ + CoA + Citrate  (cytosol)
   Genes: SGB_006__k141_11221_2 or SGB_006__k141_8502_3

4. citrate hydroxymutase, EC 4.2.1.3
   Citrate <-> Isocitrate  (cytosol)
   Genes: SGB_006__k141_23660_2

5. isocitrate glyoxylate-lyase (succinate-forming), EC 4.1.3.1
   Isocitrate <-> Glyoxalate + Succinate  (cytosol)
   Genes: SGB_006__k141_8032_2

6. isocitrate glyoxylate-lyase (succinate-forming), EC 4.1.3.1
   D-threo-Isocitric acid <-> Glyoxalate + Succinate  (cytosol)
   Genes: SGB_006__k141_8032_2

7. isocitrate glyoxylate-lyase (succinate-forming), EC 4.1.3.1
   D-erythro-Isocitric acid <-> Glyoxalate + Succinate  (cytosol)
   Genes: SGB_006__k141_8032_2

8. acetyl-CoA:glyoxylate C-acetyltransferase (thioester-hydrolysing, carboxymethyl-forming), EC 2.3.3.9
   H2O + Acetyl-CoA + Glyoxalate -> H+ + CoA + L-Malate  (cytosol)
   Genes: SGB_006__k141_8032_1

9. isocitrate hydro-lyase (cis-aconitate-forming), EC 4.2.1.3
   Isocitrate <-> H2O + cis-Aconitate  (cytosol)
   Genes: SGB_006__k141_23660_2

10. citrate hydro-lyase (cis-aconitate-forming), EC 4.2.1.3
   Citrate <-> H2O + cis-Aconitate  (cytosol)
   Genes: SGB_006__k141_23660_2

11. isocitrate hydro-lyase (cis-aconitate-forming), EC 4.2.1.3
   D-threo-Isocitric acid <-> H2O + cis-Aconitate  (cytosol)
   Genes: SGB_006__k141_23660_2

12. isocitrate hydro-lyase (cis-aconitate-forming), EC 4.2.1.3
   D-erythro-Isocitric acid <-> H2O + cis-Aconitate  (cytosol)
   Genes: SGB_006__k141_23660_2

13. citrate hydroxymutase, EC 4.2.1.3
   Citrate <-> D-threo-Isocitric acid  (cytosol)
   Genes: SGB_006__k141_23660_2

14. citrate hydroxymutase, EC 4.2.1.3
   Citrate <-> D-erythro-Isocitric acid  (cytosol)
   Genes: SGB_006__k141_23660_2

Genes: SGB_006__k141_56381_1, SGB_006__k141_11221_2, SGB_006__k141_8502_3, SGB_006__k141_8032_1, SGB_006__k141_8032_2, SGB_006__k141_23660_2